Fatty acid biosynthesis in [Bacteroides] sp. CAG:1060 (metagenomic species pangenome msp_1107)
Subsystem of Gut microbiome atlas model msp_1107, a genome-scale metabolic model of [Bacteroides] sp. CAG:1060 (metagenomic species pangenome msp_1107). It holds 48 reactions.
The model file names no subsystems; reactions are grouped by the subsystem or pathway that their identifiers have in BiGG, VMH, KEGG or MetaCyc, so a group may be only a fragment of its pathway.

1. Acetyl-CoA:carbon-dioxide ligase (ADP-forming), EC 6.4.1.2
   ATP + Acetyl-CoA + H2CO3 ⇌ ADP + Phosphate + H+ + Malonyl-CoA  (cytosol)

2. malonyl-ACP:[acyl-carrier-protein] transferase, EC 2.3.1.0, 2.3.1.39, 2.3.1.85, 2.3.1.86
   Malonyl-CoA + ACP ⇌ CoA + Malonyl-acyl-carrierprotein-  (cytosol)

3. Octanoyl-[acyl-carrier protein]:malonyl-[acyl-carrier-protein], EC 2.3.1.41, 2.3.1.85, 2.3.1.86, 2.3.1.179, 2.3.1.180
   H+ + Octanoyl-ACP + Malonyl-acyl-carrierprotein- → CO2 + 3-oxodecanoyl-acp + ACP  (cytosol)

4. (3R)-3-Hydroxydecanoyl-[acyl-carrier-protein]:NADP+ oxidoreductase, EC 1.1.1.100, 2.3.1.85, 2.3.1.86
   NADPH + H+ + 3-oxodecanoyl-acp → NADP + (R)-3-Hydroxydecanoyl-[acyl-carrier protein]  (cytosol)

5. (3R)-3-Hydroxybutanoyl-[acyl-carrier-protein] hydro-lyase, EC 2.3.1.85, 2.3.1.86, 4.2.1.58, 4.2.1.60, 4.2.1.61
   (R)-3-Hydroxydecanoyl-[acyl-carrier protein] ⇌ H2O + (2E)-Decenoyl-[acp]  (cytosol)

6. Decanoyl-[acyl-carrier protein]:malonyl-CoA, EC 1.3.1.9, 2.3.1.86
   NADH + H+ + (2E)-Decenoyl-[acp] → NAD + Decanoyl-ACP  (cytosol)

7. Decanoyl-[acyl-carrier protein]:malonyl-[acyl-carrier-protein], EC 2.3.1.41, 2.3.1.85, 2.3.1.86, 2.3.1.179, 2.3.1.180
   H+ + Decanoyl-ACP + Malonyl-acyl-carrierprotein- → CO2 + 3-oxododecanoyl-acp + ACP  (cytosol)

8. (3R)-3-Hydroxydodecanoyl-[acyl-carrier-protein]:NADP+ oxidoreductase, EC 1.1.1.100, 2.3.1.85, 2.3.1.86
   NADPH + H+ + 3-oxododecanoyl-acp → NADP + D-3-Hydroxydodecanoyl-[acp]  (cytosol)

9. (3R)-3-Hydroxybutanoyl-[acyl-carrier-protein] hydro-lyase, EC 2.3.1.85, 2.3.1.86, 4.2.1.58, 4.2.1.60, 4.2.1.61
   D-3-Hydroxydodecanoyl-[acp] ⇌ H2O + (2E)-Dodecenoyl-[acp]  (cytosol)

10. Dodecanoyl-[acyl-carrier protein]:malonyl-CoA, EC 1.3.1.9, 2.3.1.86
   NADH + H+ + (2E)-Dodecenoyl-[acp] → NAD + Dodecanoyl-ACP  (cytosol)

11. dodecanoyl-[acyl-carrier-protein]:malonyl-[acyl-carrier-protein], EC 2.3.1.41, 2.3.1.85, 2.3.1.86, 2.3.1.179, 2.3.1.180
   H+ + Dodecanoyl-ACP + Malonyl-acyl-carrierprotein- → CO2 + 3-oxotetradecanoyl-acp + ACP  (cytosol)

12. (3R)-3-Hydroxytetradecanoyl-[acyl-carrier-protein]:NADP+, EC 1.1.1.100, 2.3.1.85, 2.3.1.86
   NADPH + H+ + 3-oxotetradecanoyl-acp → NADP + HMA  (cytosol)

13. (3R)-3-Hydroxypalmitoyl-[acyl-carrier-protein] hydro-lyase, EC 2.3.1.85, 2.3.1.86, 4.2.1.61
   HMA ⇌ H2O + (2E)-Tetradecenoyl-[acp]  (cytosol)

14. Tetradecanoyl-[acyl-carrier protein]:malonyl-CoA, EC 1.3.1.9, 2.3.1.86
   NADH + H+ + (2E)-Tetradecenoyl-[acp] → NAD + Myristoyl-ACP  (cytosol)

15. Tetradecanoyl-[acyl-carrier protein]:malonyl-[acyl-carrier-protein], EC 2.3.1.41, 2.3.1.85, 2.3.1.86, 2.3.1.179, 2.3.1.180
   H+ + Myristoyl-ACP + Malonyl-acyl-carrierprotein- → CO2 + 3-oxohexadecanoyl-acp + ACP  (cytosol)

16. (3R)-3-Hydroxypalmitoyl-[acyl-carrier-protein]:NADP+ oxidoreductase, EC 1.1.1.100, 2.3.1.85, 2.3.1.86
   NADPH + H+ + 3-oxohexadecanoyl-acp → NADP + R-3-hydroxypalmitoyl-acyl-carrierprotein-  (cytosol)

17. (3R)-3-Hydroxypalmitoyl-[acyl-carrier-protein] hydro-lyase, EC 2.3.1.85, 2.3.1.86, 4.2.1.61
   R-3-hydroxypalmitoyl-acyl-carrierprotein- ⇌ H2O + (2E)-Hexadecenoyl-[acp]  (cytosol)

18. Hexadecanoyl-[acyl-carrier protein]:malonyl-CoA, EC 1.3.1.9, 2.3.1.86
   NADH + H+ + (2E)-Hexadecenoyl-[acp] → NAD + hexadecanoyl-acp  (cytosol)

19. Oleoyl-[acyl-carrier-protein] hydrolase, EC 2.3.1.85, 3.1.2.14
   H2O + hexadecanoyl-acp → H+ + Palmitate + ACP  (cytosol)

20. Palmitate:CoA ligase (AMP-forming), EC 6.2.1.3
   ATP + CoA + H+ + Palmitate → PPi + AMP + Palmitoyl-CoA  (cytosol)

21. Hexadecanoyl-[acyl-carrier protein:malonyl-CoA, EC 1.3.1.10, 2.3.1.85
   NADPH + H+ + (2E)-Hexadecenoyl-[acp] → NADP + hexadecanoyl-acp  (cytosol)

22. fatty-acyl-ACP hydrolase, EC 3.1.2.14
   H2O + Myristoyl-ACP → H+ + Myristic acid + ACP  (cytosol)

23. Tetradecanoyl-[acyl-carrier protein]:malonyl-CoA, EC 1.3.1.10, 2.3.1.85
   NADPH + H+ + (2E)-Tetradecenoyl-[acp] → NADP + Myristoyl-ACP  (cytosol)

24. Dodecanoyl-[acyl-carrier-protein] hydrolase, EC 3.1.2.21, 3.1.2.14
   H2O + Dodecanoyl-ACP → H+ + ddca + ACP  (cytosol)

25. Dodecanoyl-[acyl-carrier protein]: malonyl-CoA, EC 1.3.1.10, 2.3.1.85
   NADPH + H+ + (2E)-Dodecenoyl-[acp] → NADP + Dodecanoyl-ACP  (cytosol)

26. fatty-acyl-ACP hydrolase, EC 3.1.2.14, 3.1.2.-
   H2O + Decanoyl-ACP → H+ + Decanoate + ACP  (cytosol)

27. Decanoyl-[acyl-carrier protein]:malonyl-CoA, EC 1.3.1.10, 2.3.1.85
   NADPH + H+ + (2E)-Decenoyl-[acp] → NADP + Decanoyl-ACP  (cytosol)

28. butyryl-[acyl-carrier protein]:malonyl-[acyl-carrier-protein], EC 2.3.1.41, 2.3.1.85, 2.3.1.86, 2.3.1.179, 2.3.1.180
   H+ + Butyryl-ACP + Malonyl-acyl-carrierprotein- → CO2 + 3-Oxohexanoyl-[acp] + ACP  (cytosol)

29. (3R)-3-Hydroxyhexanoyl-[acyl-carrier-protein]:NADP+ oxidoreductase, EC 1.1.1.100, 2.3.1.85, 2.3.1.86
   NADPH + H+ + 3-Oxohexanoyl-[acp] → NADP + D-3-Hydroxyhexanoyl-[acp]  (cytosol)

30. (3R)-3-Hydroxybutanoyl-[acyl-carrier-protein] hydro-lyase, EC 2.3.1.85, 2.3.1.86, 4.2.1.58
   D-3-Hydroxyhexanoyl-[acp] ⇌ H2O + (2E)-Hexenoyl-[acp]  (cytosol)

31. Hexanoyl-[acyl-carrier protein]:malonyl-CoA, EC 1.3.1.9, 2.3.1.86
   NADH + H+ + (2E)-Hexenoyl-[acp] → NAD + Hexanoyl-ACP  (cytosol)

32. hexanoyl-[acyl-carrier protein]:malonyl-[acyl-carrier-protein], EC 2.3.1.41, 2.3.1.85, 2.3.1.86, 2.3.1.179, 2.3.1.180
   H+ + Hexanoyl-ACP + Malonyl-acyl-carrierprotein- → CO2 + 3-oxooctanoyl-acp + ACP  (cytosol)

33. (3R)-3-Hydroxyoctanoyl-[acyl-carrier-protein]:NADP+ oxidoreductase, EC 1.1.1.100, 2.3.1.85, 2.3.1.86
   NADPH + H+ + 3-oxooctanoyl-acp → NADP + (R)-3-Hydroxyoctanoyl-[acyl-carrier protein]  (cytosol)

34. (3R)-3-Hydroxybutanoyl-[acyl-carrier-protein] hydro-lyase, EC 2.3.1.85, 2.3.1.86, 4.2.1.58, 4.2.1.59, 4.2.1.61
   (R)-3-Hydroxyoctanoyl-[acyl-carrier protein] ⇌ H2O + (2E)-Octenoyl-[acp]  (cytosol)

35. Octanoyl-[acyl-carrier protein]:malonyl-CoA, EC 1.3.1.9, 2.3.1.86
   NADH + H+ + (2E)-Octenoyl-[acp] → NAD + Octanoyl-ACP  (cytosol)

36. fatty-acyl-ACP hydrolase, EC 3.1.2.14, 3.1.2.-
   H2O + Octanoyl-ACP → H+ + octanoate + ACP  (cytosol)

37. Octanoyl-[acyl-carrier protein]:malonyl-CoA, EC 1.3.1.10, 2.3.1.85
   NADPH + H+ + (2E)-Octenoyl-[acp] → NADP + Octanoyl-ACP  (cytosol)

38. Hexanoyl-[acyl-carrier protein]:oxoacyl- and enoyl-reducing and, EC 1.3.1.10, 2.3.1.85
   NADPH + H+ + (2E)-Hexenoyl-[acp] → NADP + Hexanoyl-ACP  (cytosol)

39. Acyl-[acyl-carrier-protein]:malonyl-[acyl-carrier-protein], EC 2.3.1.41, 2.3.1.85, 2.3.1.86, 2.3.1.179, 2.3.1.180
   H+ + Malonyl-acyl-carrierprotein- + Acetyl-ACP → CO2 + Acetoacetyl-ACP + ACP  (cytosol)

40. (3R)-3-Hydroxybutanoyl-[acyl-carrier protein]:NADP+ oxidoreductase, EC 1.1.1.100, 2.3.1.85, 2.3.1.86
   NADP + (R)-3-Hydroxybutanoyl-[acyl-carrier protein] ⇌ NADPH + H+ + Acetoacetyl-ACP  (cytosol)

41. (3R)-3-Hydroxybutanoyl-[acyl-carrier-protein] hydro-lyase, EC 4.2.1.58
   (R)-3-Hydroxybutanoyl-[acyl-carrier protein] ⇌ H2O + But-2-enoyl-[acyl-carrier protein]  (cytosol)

42. Butyryl-[acyl-carrier protein]:malonyl-CoA, EC 1.3.1.9, 2.3.1.86
   NADH + H+ + But-2-enoyl-[acyl-carrier protein] → NAD + Butyryl-ACP  (cytosol)

43. Butyryl-[acyl-carrier protein]:malonyl-CoA, EC 1.3.1.10
   NADPH + H+ + But-2-enoyl-[acyl-carrier protein] → NADP + Butyryl-ACP  (cytosol)

44. Oleoyl-[acyl-carrier-protein] hydrolase, EC 3.1.2.14
   H2O + Octadecenoyl-ACP → H+ + Oleate + ACP  (cytosol)

45. 3oxoacyl-acp reductase (c18:0), EC 1.1.1.100
   NADPH + H+ + 3-Oxostearoyl-[acp] → NADP + 3-Hydroxystearoyl-[acp]  (cytosol)

46. 3hydroxyacyl-acp dehydratase (c18:0), EC 4.2.1.-
   H2O + (2E)-Octadecenoyl-[acp] → 3-Hydroxystearoyl-[acp]  (cytosol)

47. rxn07579, EC 1.3.1.-
   NADH + H+ + (2E)-Octadecenoyl-[acp] → NAD + Stearoyl-[acyl-carrier protein]  (cytosol)

48. fatty-acyl-ACP hydrolase, EC 3.1.2.14
   H2O + Octadecanoyl-ACP → H+ + ocdca + ACP  (cytosol)